Cardiolipin Biosynthesis CL(i-14:0/15:0/18:2(9Z,11Z)/19:0) (PW317825)

Organism: Mus musculus
Category: Metabolic
Propagated by homology from PW234775

Description
Cardiolipin (CL) is an important component of the inner mitochondrial membrane where it constitutes about 20% of the total lipid composition. It is essential for the optimal function of numerous enzymes that are involved in mitochondrial energy metabolism (Wikipedia). Cardiolipin biosynthesis occurs mainly in the mitochondria, but there also exists an alternative synthesis route for CDP-diacylglycerol that takes place in the endoplasmic reticulum. This second route may supplement this pathway. All membrane-localized enzymes are coloured dark green in the image. First, dihydroxyacetone phosphate (or glycerone phosphate) from glycolysis is used by the cytosolic enzyme glycerol-3-phosphate dehydrogenase [NAD(+)] to synthesize sn-glycerol 3-phosphate. Second, the mitochondrial outer membrane enzyme glycerol-3-phosphate acyltransferase esterifies an acyl-group to the sn-1 position of sn-glycerol 3-phosphate to form 1-acyl-sn-glycerol 3-phosphate (lysophosphatidic acid or LPA). Third, the enzyme 1-acyl-sn-glycerol-3-phosphate acyltransferase converts LPA into phosphatidic acid (PA or 1,2-diacyl-sn-glycerol 3-phosphate) by esterifying an acyl-group to the sn-2 position of the glycerol backbone. PA is then transferred to the inner mitochondrial membrane to continue cardiolipin synthesis. Fourth, magnesium-dependent phosphatidate cytidylyltransferase catalyzes the conversion of PA into CDP-diacylglycerol. Fifth, CDP-diacylglycerol--glycerol-3-phosphate 3-phosphatidyltransferase synthesizes phosphatidylglycerophosphate (PGP). Sixth, phosphatidylglycerophosphatase and protein-tyrosine phosphatase dephosphorylates PGP to form phosphatidylglycerol (PG). Last, cardiolipin synthase catalyzes the synthesis of cardiolipin by transferring a phosphatidyl group from a second CDP-diacylglycerol to PG. It requires a divalent metal cation cofactor.

Reactions among these elements
1. Dihydroxyacetone phosphate + NADH => Glycerol 3-phosphate + NAD; catalyst: Glycerol-3-phosphate dehydrogenase [NAD(+)], cytoplasmic (Gpd1)
2. Isotetradecanoyl-CoA + Glycerol 3-phosphate => Coenzyme A + LysoPA(i-14:0/0:0); catalyst: Glycerol-3-phosphate acyltransferase

Proteins
Glycerol-3-phosphate dehydrogenase [NAD(+)], cytoplasmic (Gpd1, P13707); Glycerol-3-phosphate dehydrogenase [NAD(+)], cytoplasmic (Gpd1, Q5DTS5); 1-Acyl-sn-glycerol-3-phosphate acyltransferase epsilon (Agpat5, Q9D1E8); 1-acyl-sn-glycerol-3-phosphate acyltransferase epsilon (Agpat5, Q8CGN6); Phosphatidate cytidylyltransferase 2 (Cds2, Q99L43); Phosphatidate cytidylyltransferase 2 (Cds2, Q6NSU1); CDP-diacylglycerol--glycerol-3-phosphate 3-phosphatidyltransferase, mitochondrial (Pgs1, Q8BHF7); CDP-diacylglycerol--glycerol-3-phosphate 3-phosphatidyltransferase, mitochondrial (Pgs1, Q8R4R7); Phosphatidylglycerophosphatase and protein-tyrosine phosphatase 1 (Ptpmt1, Q66GT5); Phosphatidylglycerophosphatase and protein-tyrosine phosphatase 1 (Ptpmt1, Q9D622); Glycerol-3-phosphate acyltransferase; Cardiolipin synthase

Genes in the diagram
Gpam, Crls1

Metabolites
Coenzyme A; Cytidine monophosphate; Cytidine triphosphate; Dihydroxyacetone phosphate; Glycerol 3-phosphate; Hydrogen Ion; Isotetradecanoyl-CoA; LysoPA(i-14:0/0:0); NAD; NADH; Pentadecanoyl-CoA; PG(16:0/16:0); Phosphate; Pyrophosphate; Water